Cardiolipin Biosynthesis CL(i-12:0/i-19:0/a-15:0/i-16:0) (SMP0053370, PW054278)

Organism: Homo sapiens
Category: Disease

Description:
Cardiolipin (CL) is an important component of the inner mitochondrial membrane where it constitutes about 20% of the total lipid composition. It is essential for the optimal function of numerous enzymes that are involved in mitochondrial energy metabolism. (Wikipedia) Cardiolipin biosynthesis occurs mainly in the mitochondria, but there also exists an alternative synthesis route for CDP-diacylglycerol that takes place in the endoplasmic reticulum. This second route may supplement this pathway. All membrane-localized enzymes are coloured dark green in the image. First, dihydroxyacetone phosphate (or glycerone phosphate) from glycolysis is used by the cytosolic enzyme glycerol-3-phosphate dehydrogenase [NAD(+)] to synthesize sn-glycerol 3-phosphate. Second, the mitochondrial outer membrane enzyme glycerol-3-phosphate acyltransferase esterifies an acyl-group to the sn-1 position of sn-glycerol 3-phosphate to form 1-acyl-sn-glycerol 3-phosphate (lysophosphatidic acid or LPA). Third, the enzyme 1-acyl-sn-glycerol-3-phosphate acyltransferase converts LPA into phosphatidic acid (PA or 1,2-diacyl-sn-glycerol 3-phosphate) by esterifying an acyl-group to the sn-2 position of the glycerol backbone. PA is then transferred to the inner mitochondrial membrane to continue cardiolipin synthesis. Fourth, magnesium-dependent phosphatidate cytidylyltransferase catalyzes the conversion of PA into CDP-diacylglycerol. Fifth, CDP-diacylglycerol--glycerol-3-phosphate 3-phosphatidyltransferase synthesizes phosphatidylglycerophosphate (PGP). Sixth, phosphatidylglycerophosphatase and protein-tyrosine phosphatase dephosphorylates PGP to form phosphatidylglycerol (PG). Last, cardiolipin synthase catalyzes the synthesis of cardiolipin by transferring a phosphatidyl group from a second CDP-diacylglycerol to PG. It requires a divalent metal cation cofactor. Newly synthesized cardiolipins undergo remodeling, a process carried out by the enzyme tafazzin. A mutated tafazzin gene disrupts this post-synthetic remodeling and causes Barth syndrome (BTHS), an X-linked human disease (PMID: 16973164). BTHS patients seem to lack acyl specificity and consequently, many potential cardiolipin species can exist (PMID: 16226238).

Proteins:
Phosphatidate cytidylyltransferase 2 (CDS2, O95674); Cardiolipin synthase (CRLS1, Q9UJA2); CDP-diacylglycerol--glycerol-3-phosphate 3-phosphatidyltransferase, mitochondrial (PGS1, Q32NB8); Glycerol-3-phosphate acyltransferase 1, mitochondrial (GPAM, Q9HCL2); Glycerol-3-phosphate dehydrogenase [NAD(+)], cytoplasmic (GPD1, P21695); Phosphatidylglycerophosphatase and protein-tyrosine phosphatase 1 (PTPMT1, Q8WUK0); 1-acyl-sn-glycerol-3-phosphate acyltransferase epsilon (AGPAT5, Q9NUQ2)

Metabolites:
CDP-DG(a-15:0/i-16:0); CDP-DG(i-12:0/i-19:0); CL(i-12:0/i-19:0/a-15:0/i-16:0); Coenzyme A; Cytidine monophosphate; Cytidine triphosphate; Dihydroxyacetone phosphate; Glycerol 3-phosphate; Hydrogen Ion; Isododecanoyl-CoA; Isononadecanoyl-CoA; LPA(i-12:0/0:0); NAD; NADH; PA(i-12:0/i-19:0); PG(i-12:0/i-19:0); PGP(i-12:0/i-19:0); Phosphate; Pyrophosphate; Water

Reactions and transport:
1. NADH + Dihydroxyacetone phosphate + Hydrogen Ion => NAD + Glycerol 3-phosphate; enzyme: Glycerol-3-phosphate dehydrogenase [NAD(+)], cytoplasmic (GPD1)
2. Isododecanoyl-CoA + Glycerol 3-phosphate => Coenzyme A + LPA(i-12:0/0:0); enzyme: Glycerol-3-phosphate acyltransferase 1, mitochondrial (GPAM)
3. LPA(i-12:0/0:0) + Isononadecanoyl-CoA => Coenzyme A + PA(i-12:0/i-19:0); enzyme: 1-acyl-sn-glycerol-3-phosphate acyltransferase epsilon (AGPAT5)
4. Cytidine triphosphate + PA(i-12:0/i-19:0) => CDP-DG(i-12:0/i-19:0) + Pyrophosphate; enzyme: Phosphatidate cytidylyltransferase 2 (CDS2); EC 2.7.7.41
5. CDP-DG(i-12:0/i-19:0) + Glycerol 3-phosphate => Cytidine monophosphate + PGP(i-12:0/i-19:0); enzyme: CDP-diacylglycerol--glycerol-3-phosphate 3-phosphatidyltransferase, mitochondrial (PGS1); EC 2.7.8.5
6. Water + PGP(i-12:0/i-19:0) => PG(i-12:0/i-19:0) + Phosphate; enzyme: Phosphatidylglycerophosphatase and protein-tyrosine phosphatase 1 (PTPMT1)
7. CDP-DG(a-15:0/i-16:0) + PG(i-12:0/i-19:0) => Cytidine monophosphate + CL(i-12:0/i-19:0/a-15:0/i-16:0); enzyme: Cardiolipin synthase (CRLS1)

Linked pathways:
Glycolysis via Dihydroxyacetone phosphate

References:
PMID 16678169, PMID 21173190, PMID 22409430, PMID 18238778, PMID 16460752, PMID 24549054, PMID 7772607, PMID 14702039, PMID 17974005